One subsystem of blankName (saracardoso/Metabolic_Models), a genome-scale metabolic model of Homo sapiens: 4034 reactions and 586 genes (part 13 of 20).

2553. MAR08919
   mannose [endoplasmic reticulum] => mannose [cytosol]

2554. MAR09625
   1,2-diacylglycerol-LD-PE pool [endoplasmic reticulum] => 1,2-diacylglycerol-LD-PE pool [cytosol]

2555. MAR09626
   sulfate [endoplasmic reticulum] => sulfate [cytosol] Closed in the default model.

2556. MAR09627
   LacCer pool [endoplasmic reticulum] <=> LacCer pool [cytosol]

2557. MAR09640
   LacCer pool [cytosol] <=> LacCer pool [extracellular]

2558. MAR08202
   LacCer pool [cytosol] <=> LacCer pool [lysosome]

2559. MAR08145
   LacCer pool [cytosol] <=> LacCer pool [Golgi apparatus]

2560. MAR09628
   GSSG [endoplasmic reticulum] <=> GSSG [cytosol]

2561. Oxidized Glutathione Irreversible Active Transport (Rbc)
   ATP [cytosol] + GSSG [cytosol] + H2O [cytosol] => ADP [cytosol] + GSSG [extracellular] + H+ [cytosol] + Pi [cytosol]
   Evidence: PMID 21749716

2562. MAR09629
   gpi_sig [endoplasmic reticulum] <=> gpi_sig [cytosol]

2563. MAR09635
   gpi_sig [cytosol] <=> gpi_sig [extracellular]

2564. MAR09630
   m3gacpail_prot heparan sulfate [endoplasmic reticulum] <=> m3gacpail_prot heparan sulfate [cytosol]

2565. MAR09658
   m3gacpail_prot heparan sulfate [cytosol] <=> m3gacpail_prot heparan sulfate [extracellular]

2566. MAR09631
   mem2emgacpail_prot heparan sulfate [endoplasmic reticulum] <=> mem2emgacpail_prot heparan sulfate [cytosol]

2567. MAR09663
   mem2emgacpail_prot heparan sulfate [cytosol] <=> mem2emgacpail_prot heparan sulfate [extracellular]

2568. MAR09632
   dem2emgacpail_prot heparan sulfate [endoplasmic reticulum] <=> dem2emgacpail_prot heparan sulfate [cytosol]

2569. MAR09654
   dem2emgacpail_prot heparan sulfate [cytosol] <=> dem2emgacpail_prot heparan sulfate [extracellular]

2570. MAR09633
   dgpi_prot heparan sulfate [endoplasmic reticulum] <=> dgpi_prot heparan sulfate [cytosol]

2571. MAR09653
   dgpi_prot heparan sulfate [cytosol] <=> dgpi_prot heparan sulfate [extracellular]

2572. MAR09634
   ethanolamine-phosphate [endoplasmic reticulum] <=> ethanolamine-phosphate [cytosol]

2573. Transport of Ethanolamine Phosphate
   ethanolamine-phosphate [extracellular] <=> ethanolamine-phosphate [cytosol]

2574. MAR09716
   deoxycholoyl-CoA [endoplasmic reticulum] <=> deoxycholoyl-CoA [cytosol]

2575. MAR09724
   phosphatidate-LD-PC pool [endoplasmic reticulum] => phosphatidate-LD-PC pool [cytosol] Closed in the default model.

2576. MAR09732
   glycophosphatidylinositol-(GPI)-anchored-protein-precursor [endoplasmic reticulum] <=> glycophosphatidylinositol-(GPI)-anchored-protein-precursor [cytosol]

2577. MAR09731
   glycophosphatidylinositol-(GPI)-anchored-protein-precursor [cytosol] <=> glycophosphatidylinositol-(GPI)-anchored-protein-precursor [extracellular]

2578. 10-Formyltetrahydrofolate Mitochondrial Transport via Diffusion
   10-formyl-THF [cytosol] => 10-formyl-THF [mitochondria]
   Evidence: PMID 11375437 Closed in the default model.

2579. 5-Hydroxy-L-Tryptophan Secretion via Secretory Vesicle (ATP Driven), EC 1.13.11.52
   5-hydroxy-L-tryptophan [cytosol] + ATP [cytosol] + H2O [cytosol] => 5-hydroxy-L-tryptophan [extracellular] + ADP [cytosol] + H+ [cytosol] + Pi [cytosol]
   Genes: SLC18A1 or SLC18A2
   Evidence: PMID 12827358, 15383652 Closed in the default model.

2580. Cholesterol Precursor Intracellular Transport
   provitamin D3 [endoplasmic reticulum] => provitamin D3 [cytosol] Closed in the default model.

2581. Transport of Cholesta-5, 7-Dien-3Beta-Ol, Active Transport, EC 3.1.1.4
   ATP [cytosol] + H2O [cytosol] + provitamin D3 [cytosol] => ADP [cytosol] + H+ [cytosol] + Pi [cytosol] + provitamin D3 [extracellular] Closed in the default model.

2582. Transport of Cholesta-5, 7-Dien-3Beta-Ol, Diffusion, EC 3.1.1.4
   provitamin D3 [cytosol] <=> provitamin D3 [extracellular]

2583. Acetyl Coenzyme A Transport
   acetyl-CoA [cytosol] <=> acetyl-CoA [endoplasmic reticulum]
   Genes: SLC33A1

2584. Fatty Acid Intracellular Transport
   (7Z,10Z,13Z,16Z)-docosatetraenoyl-CoA [cytosol] <=> (7Z,10Z,13Z,16Z)-docosatetraenoyl-CoA [peroxisome]

2585. Adrenaline Secretion via Secretory Vesicle (ATP Driven)
   adrenaline [cytosol] + ATP [cytosol] + H2O [cytosol] => ADP [cytosol] + adrenaline [extracellular] + H+ [cytosol] + Pi [cytosol]
   Genes: SLC18A1 or SLC18A2
   Evidence: PMID 12827358, 15383652 Closed in the default model.

2586. V-Type ATPase, H+ Transporting, Lysosomal, EC 3.6.3.14
   ATP [cytosol] + H2O [cytosol] => ADP [cytosol] + H+ [lysosome] + Pi [cytosol]
   Genes: ((ATP6V0A4 and ATP6V0E1 and ATP6V0B and ATP6V0D2 and ATP6V0C) or (ATP6V0E1 and ATP6V0B and ATP6V0D2 and ATP6V0A2 and ATP6V0C) or (ATP6V0A4 and ATP6V0E1 and ATP6V0B and ATP6V0D1 and ATP6V0C) or (ATP6V0A1 and ATP6V0E1 and ATP6V0B and ATP6V0D2 and ATP6V0C) or (ATP6V0A1 and ATP6V0E1 and ATP6V0B and ATP6V0D1 and ATP6V0C) or (TCIRG1 and ATP6V0E1 and ATP6V0B and ATP6V0D1 and ATP6V0C) or (ATP6V0E1 and ATP6V0B and ATP6V0D1 and ATP6V0A2 and ATP6V0C) or (TCIRG1 and ATP6V0E1 and ATP6V0B and ATP6V0D2 and ATP6V0C)) and ((ATP6V1H and ATP6V1D and ATP6V1A and ATP6V1F and ATP6V1G1 and ATP6V1B2 and ATP6V1C1 and ATP6V1E2) or (ATP6V1H and ATP6V1D and ATP6V1A and ATP6V1B1 and ATP6V1F and ATP6V1G1 and ATP6V1C1 and ATP6V1E2) or (ATP6V1H and ATP6V1D and ATP6V1A and ATP6V1F and ATP6V1G1 and ATP6V1C2 and ATP6V1B2 and ATP6V1E2) or (ATP6V1H and ATP6V1D and ATP6V1A and ATP6V1F and ATP6V1E1 and ATP6V1G1 and ATP6V1B2 and ATP6V1C1) or (ATP6V1H and ATP6V1D and ATP6V1A and ATP6V1B1 and ATP6V1F and ATP6V1E1 and ATP6V1G1 and ATP6V1C1) or (ATP6V1H and ATP6V1D and ATP6V1A and ATP6V1F and ATP6V1B2 and ATP6V1C1 and ATP6V1G2 and ATP6V1E2) or (ATP6V1H and ATP6V1D and ATP6V1A and ATP6V1F and ATP6V1C2 and ATP6V1B2 and ATP6V1G2 and ATP6V1E2) or (ATP6V1H and ATP6V1D and ATP6V1A and ATP6V1F and ATP6V1E1 and ATP6V1B2 and ATP6V1C1 and ATP6V1G2) or (ATP6V1H and ATP6V1D and ATP6V1A and ATP6V1B1 and ATP6V1F and ATP6V1E1 and ATP6V1G3 and ATP6V1C1) or (ATP6V1H and ATP6V1D and ATP6V1A and ATP6V1F and ATP6V1C2 and ATP6V1B2 and ATP6V1G3 and ATP6V1E2) or (ATP6V1H and ATP6V1D and ATP6V1A and ATP6V1B1 and ATP6V1F and ATP6V1E1 and ATP6V1C2 and ATP6V1G2) or (ATP6V1H and ATP6V1D and ATP6V1A and ATP6V1B1 and ATP6V1F and ATP6V1C2 and ATP6V1G2 and ATP6V1E2) or (ATP6V1H and ATP6V1D and ATP6V1A and ATP6V1B1 and ATP6V1F and ATP6V1E1 and ATP6V1C1 and ATP6V1G2) or (ATP6V1H and ATP6V1D and ATP6V1A and ATP6V1F and ATP6V1B2 and ATP6V1G3 and ATP6V1C1 and ATP6V1E2) or (ATP6V1H and ATP6V1D and ATP6V1A and ATP6V1F and ATP6V1E1 and ATP6V1B2 and ATP6V1G3 and ATP6V1C1) or (ATP6V1H and ATP6V1D and ATP6V1A and ATP6V1B1 and ATP6V1F and ATP6V1C1 and ATP6V1G2 and ATP6V1E2) or (ATP6V1H and ATP6V1D and ATP6V1A and ATP6V1B1 and ATP6V1F and ATP6V1G3 and ATP6V1C1 and ATP6V1E2) or (ATP6V1H and ATP6V1D and ATP6V1A and ATP6V1F and ATP6V1E1 and ATP6V1C2 and ATP6V1B2 and ATP6V1G3) or (ATP6V1H and ATP6V1D and ATP6V1A and ATP6V1F and ATP6V1E1 and ATP6V1C2 and ATP6V1B2 and ATP6V1G2) or (ATP6V1H and ATP6V1D and ATP6V1A and ATP6V1B1 and ATP6V1F and ATP6V1E1 and ATP6V1C2 and ATP6V1G3) or (ATP6V1H and ATP6V1D and ATP6V1A and ATP6V1B1 and ATP6V1F and ATP6V1C2 and ATP6V1G3 and ATP6V1E2) or (ATP6V1H and ATP6V1D and ATP6V1A and ATP6V1B1 and ATP6V1F and ATP6V1G1 and ATP6V1C2 and ATP6V1E2) or (ATP6V1H and ATP6V1D and ATP6V1A and ATP6V1B1 and ATP6V1F and ATP6V1E1 and ATP6V1G1 and ATP6V1C2) or (ATP6V1H and ATP6V1D and ATP6V1A and ATP6V1F and ATP6V1E1 and ATP6V1G1 and ATP6V1C2 and ATP6V1B2))
   Evidence: PMID 10224039, 12628346

2587. Benzoate Transport (Diffusion), EC 3.5.1.6
   benzoate [extracellular] <=> benzoate [cytosol]

2588. Benzene Transporter, Endoplasmic Reticulum
   benzoate [cytosol] <=> benzoate [endoplasmic reticulum]

2589. Intracellular Transport of Benzoate
   benzoate [cytosol] => benzoate [mitochondria] Closed in the default model.

2590. Intracellular Transport, EC 1.1.1.197
   CDP-diacylglycerol-LD-PI pool [cytosol] => CDP-diacylglycerol-LD-PI pool [mitochondria] Closed in the default model.

2591. Fatty Acid Intracellular Transport
   (7Z,10Z,13Z,16Z,19Z)-docosapentaenoyl-CoA [cytosol] => (7Z,10Z,13Z,16Z,19Z)-docosapentaenoyl-CoA [peroxisome] Closed in the default model.

2592. Crmp Hs Transport, EC 2.7.7.15
   ceramide-1P pool [cytosol] => ceramide-1P pool [extracellular]
   Evidence: PMID 15585321 Closed in the default model.

2593. Carnitine Transport Peroxisome to Mitochondria
   4,8-dimethylnonanoylcarnitine [peroxisome] <=> 4,8-dimethylnonanoylcarnitine [mitochondria]
   Evidence: PMID 12814641, 15464416

2594. Bile Acid Intracellular Transport, EC 1.14.19.1
   glycochenodeoxycholate [peroxisome] <=> glycochenodeoxycholate [cytosol]

2595. MAR01859
   glycochenodeoxycholate [cytosol] + lepidimoide [cytosol] => glycochenodeoxycholate [extracellular] + lepidimoide [extracellular] Closed in the default model.

2596. Bile Acid Intracellular Transport, EC 1.14.19.1
   glycochenodeoxycholate [extracellular] <=> glycochenodeoxycholate [cytosol]

2597. Dihydrofolate Reversible Mitochondrial Transport, EC 2.8.2.2
   dihydrofolate [cytosol] => dihydrofolate [mitochondria]
   Evidence: PMID 11375437 Closed in the default model.

2598. Lipid, Flip-Flop Intracellular Transport, EC 6.3.2.17
   farnesyl-PP [peroxisome] => farnesyl-PP [cytosol]
   Evidence: PMID 12840657 Closed in the default model.

2599. Transport of Farnesyl Diphosphate into the Endoplasmic Reticulum
   farnesyl-PP [cytosol] <=> farnesyl-PP [endoplasmic reticulum]

2600. Lipid, Flip-Flop Intracellular Transport, EC 6.3.2.17
   farnesyl-PP [peroxisome] <=> farnesyl-PP [endoplasmic reticulum]
   Evidence: PMID 12121718, 12840657, 14713247

2601. Blood Group Intracellular Transport
   Ley Glycolipid [extracellular] => Ley Glycolipid [cytosol] Closed in the default model.

2602. Blood Group Intracellular Transport
   Ley Glycolipid [Golgi apparatus] => Ley Glycolipid [cytosol] Closed in the default model.

2603. Blood Group Intracellular Transport
   Leb Glycolipid [extracellular] <=> Leb Glycolipid [cytosol]

2604. Blood Group Intracellular Transport, EC 3.2.1.51
   Leb Glycolipid [Golgi apparatus] <=> Leb Glycolipid [cytosol]

2605. Transport of Galactosyl Glucosyl Ceramide, EC 3.2.1.23
   Galactosyl Glucosyl Ceramide [cytosol] <=> Galactosyl Glucosyl Ceramide [Golgi apparatus]

2606. Transport of Galactosyl Glucosyl Ceramide, EC 3.2.1.23
   Galactosyl Glucosyl Ceramide [cytosol] <=> Galactosyl Glucosyl Ceramide [lysosome]

2607. Bile Acid Intracellular Transport
   glycocholate [peroxisome] => glycocholate [cytosol] Closed in the default model.

2608. MAR01852
   glycocholate [cytosol] + lepidimoide [cytosol] => glycocholate [extracellular] + lepidimoide [extracellular]
   Genes: SLC10A1
   Evidence: PMID 15975683 Closed in the default model.

2609. MAR08879
   glycocholate [extracellular] + HCO3- [cytosol] => glycocholate [cytosol] + HCO3- [extracellular]
   Genes: SLCO1A2 or SLCO1B3 or SLCO1B1 Closed in the default model.

2610. Bile Acid Intracellular Transport, EC 2.4.1.88
   glycocholate [extracellular] => glycocholate [cytosol] Closed in the default model.

2611. Transport of Guanosine-5'-Diphosphate, EC 2.1.2.10
   GDP [cytosol] <=> GDP [Golgi apparatus]

2612. Secretion of L-Glycerate, EC 1.2.3.5
   (S)-Glycerate [cytosol] => (S)-Glycerate [extracellular]
   Evidence: PMID 9604805

2613. Transport of Trans-Hexadec-2-Enoyl Coenzyme A
   (2E)-hexadecenoyl-CoA [cytosol] => (2E)-hexadecenoyl-CoA [peroxisome] Closed in the default model.

2614. H+/K+ Gastric/Non-Gastric P-ATPase And ABC ATPase, EC 3.6.3.10
   ATP [cytosol] + H2O [cytosol] + K+ [extracellular] => ADP [cytosol] + H+ [extracellular] + K+ [cytosol] + Pi [cytosol]
   Genes: ATP4A and ATP4B
   Evidence: PMID 2160952, 7900835 Closed in the default model.

2615. Hydroxymethylglutaryl Coenzyme A Reversible Peroxisomal Transport
   HMG-CoA [cytosol] <=> HMG-CoA [peroxisome]
   Evidence: PMID 14713247

2616. H Transporter, Endoplasmic Reticulum
   H+ [cytosol] => H+ [endoplasmic reticulum] Closed in the default model.

2617. H Transporter, Peroxisome
   H+ [cytosol] => H+ [peroxisome] Closed in the default model.

2618. Lactose Transport from Golgi to Extracellular (Via Vesicle), EC 1.14.13.9
   lactose [Golgi apparatus] => lactose [extracellular]

2619. Transport of Lipoate  via Sodium Symport
   ATP [cytosol] + H2O [cytosol] + lipoic acid [extracellular] + Na+ [extracellular] => ADP [cytosol] + H+ [cytosol] + lipoic acid [cytosol] + Na+ [cytosol] + Pi [cytosol]
   Genes: SLC5A6
   Evidence: PMID 10329687, 10334869, 12646417, 15561972, 9516450

2620. Lysophosphatidylcholine Transport
   2-lysolecithin pool [extracellular] <=> 2-lysolecithin pool [cytosol]
   Evidence: PMID 9430701

2621. Monoacylglycerol 2 Transport, EC 1.2.1.5
   1-acylglycerol-3P pool [extracellular] <=> 1-acylglycerol-3P pool [cytosol]
   Evidence: PMID 10344773

2622. Sodium Transport (Uniport)
   Na+ [extracellular] <=> Na+ [cytosol]
   Genes: SLC5A1 or SLC5A5 or SLC5A3
   Evidence: PMID 10893432, 11024018, 11034615, 12679487, 12748858, 1372904, 15546855, 2490366, 7537337, 7789985, 8063771, 8559252, 8806637, 9341168

2623. Sodium/Ammonium Proton Antiporter
   Na+ [cytosol] + NH4+ [extracellular] => Na+ [extracellular] + NH4+ [cytosol]
   Genes: SLC9A3 or SLC9A1 or SLC9A2
   Evidence: PMID 10444453, 12845533, 2536298, 2581505, 7631746, 8199403, 8595899 Closed in the default model.

2624. Transport of Ammonium ion via Proton Antiport, EC 2.7.4.6
   H+ [extracellular] + NH4+ [cytosol] => H+ [cytosol] + NH4+ [extracellular]
   Genes: RHAG or RHBG
   Evidence: PMID 10444453, 11024028, 12920597, 1417776, 14966114, 15284342, 8595899 Closed in the default model.

2625. Fatty Acid Intracellular Transport
   octanoyl-CoA [cytosol] => octanoyl-CoA [peroxisome] Closed in the default model.

2626. Oxalate Transport Out of Peroxisome, EC 4.1.1.23
   oxalate [peroxisome] => oxalate [cytosol]
   Evidence: PMID 15240345 Closed in the default model.

2627. Phosphatidate Transport, Nuclear
   phosphatidate-LD-TAG pool [cytosol] <=> phosphatidate-LD-TAG pool [nucleus]

2628. Phosphatidylcholine Flippase, EC 3.6.3.1
   ATP [cytosol] + H2O [cytosol] + PC-LD pool [mitochondria] => ADP [cytosol] + H+ [cytosol] + PC-LD pool [cytosol] + Pi [cytosol]
   Genes: ATP10A
   Evidence: PMID 10856717, 11353404

2629. MAR00476
   ATP [cytosol] + H2O [cytosol] + PC-LD pool [cytosol] => ADP [cytosol] + H+ [cytosol] + PC-LD pool [extracellular] + Pi [cytosol]
   Genes: ABCB4 or ABCA1
   Evidence: PMID 16858612 Closed in the default model.

2630. MAR00734
   PC-LD pool [cytosol] <=> PC-LD pool [Golgi apparatus]

2631. Transport of Phosphatidylcholine
   PC-LD pool [cytosol] => PC-LD pool [extracellular] Closed in the default model.

2632. Phosphatidylcholine Scramblase
   PC-LD pool [cytosol] <=> PC-LD pool [nucleus]

2633. Fatty Acid Transport via Diffusion, EC 1.14.99.1
   Phytanate [extracellular] <=> Phytanate [cytosol]

2634. Phosphate Transport, Endoplasmic Reticulum
   Pi [endoplasmic reticulum] <=> Pi [cytosol]
   Genes: SLC37A4
   Evidence: PMID 11879177

2635. Phosphate Transporter, Peroxisome, EC 2.4.1.198
   Pi [cytosol] <=> Pi [peroxisome]

2636. Transport of Pristanal, Peroxisomal
   2(S)-pristanal [peroxisome] <=> 2(S)-pristanal [cytosol]

2637. Transport of Pristanic Acid, Peroxisomal, EC 1.13.11.27
   pristanic acid [peroxisome] => pristanic acid [cytosol] Closed in the default model.

2638. Transport (ATP-Dependent) into Extracellular Space
   ATP [cytosol] + H2O [cytosol] + pristanic acid [cytosol] => ADP [cytosol] + H+ [cytosol] + Pi [cytosol] + pristanic acid [extracellular]
   Evidence: PMID 9831619, 5555776, 23104810

2639. Fatty Acid Retinol Efflux
   retinyl-ester [cytosol] => retinyl-ester [extracellular]
   Evidence: PMID 1503811

2640. Fatty Acid Retinol Efflux (9-Cis)
   Fatty Acid 9-Cis-Retinol [cytosol] => Fatty Acid 9-Cis-Retinol [extracellular]
   Evidence: PMID 1503811 Closed in the default model.

2641. Ser/Thr Transport (from Golgi to Lysosome)
   Protein-Linked Serine Or Threonine Residue (O-Glycosylation Site) [Golgi apparatus] <=> Protein-Linked Serine Or Threonine Residue (O-Glycosylation Site) [lysosome]
   Evidence: PMID 10811962, 11161786

2642. Bile Acid Intracellular Transport
   taurochenodeoxycholate [peroxisome] => taurochenodeoxycholate [cytosol] Closed in the default model.

2643. Thiamine Diphosphate Transport in via Anion Antiport, Mitochondria
   2 H2O [mitochondria] + thiamin-PP [cytosol] => 2 H2O [cytosol] + thiamin-PP [mitochondria]
   Evidence: PMID 12014993 Closed in the default model.

2644. Thiamine Triphosphate Transport in via Anion Antiport
   3 H2O [extracellular] + thiamin-PPP [cytosol] => 3 H2O [cytosol] + thiamin-PPP [extracellular]
   Genes: SLC19A1
   Evidence: PMID 10542220, 14770311

2645. Fatty Acid Intracellular Transport
   (5Z,8Z,11Z,14Z,17Z)-eicosapentaenoyl-CoA [cytosol] <=> (5Z,8Z,11Z,14Z,17Z)-eicosapentaenoyl-CoA [peroxisome]

2646. 27 Hydroxy Cholesterol Transport
   26-hydroxycholesterol [endoplasmic reticulum] => 26-hydroxycholesterol [mitochondria] Closed in the default model.

2647. Transport of 26-Hydroxycholesterol, Intracellular
   26-hydroxycholesterol [mitochondria] => 26-hydroxycholesterol [cytosol] Closed in the default model.

2648. Transport of 26-Hydroxycholesterol, Extracellular Space, within Lipoproteins
   26-hydroxycholesterol [cytosol] => 26-hydroxycholesterol [extracellular]
   Evidence: PMID 10998465

2649. 24 Trihydroxy Cholesterol Transport, EC 6.2.1.7
   cholest-5-ene-3beta,7alpha,24(S)-triol [endoplasmic reticulum] => cholest-5-ene-3beta,7alpha,24(S)-triol [cytosol] Closed in the default model.

2650. 24 Trihydroxy Cholesterol Transport, EC 6.2.1.7
   cholest-5-ene-3beta,7alpha,24(S)-triol [cytosol] <=> cholest-5-ene-3beta,7alpha,24(S)-triol [extracellular]

2651. 25 Trihydroxy Cholesterol Transport, EC 6.2.1.7
   cholest-5-ene-3beta,7alpha,25-triol [endoplasmic reticulum] <=> cholest-5-ene-3beta,7alpha,25-triol [cytosol]

2652. 25 Trihydroxy Cholesterol Transport, EC 6.2.1.7
   cholest-5-ene-3beta,7alpha,25-triol [cytosol] <=> cholest-5-ene-3beta,7alpha,25-triol [extracellular]

2653. 27 Trihydroxy Cholesterol Transport
   cholest-5-ene-3beta,7alpha,27-triol [endoplasmic reticulum] <=> cholest-5-ene-3beta,7alpha,27-triol [cytosol]

2654. 27 Trihydroxy Cholesterol Transport
   cholest-5-ene-3beta,7alpha,27-triol [cytosol] <=> cholest-5-ene-3beta,7alpha,27-triol [extracellular]

2655. Transport Reaction
   arachidonate [lysosome] => arachidonate [endoplasmic reticulum]
   Evidence: PMID 11023036, 12739169, 12856180, 12883891, 1554704, 18021224, 4553030, 793184, 8725559, 8781017

2656. Transport Reaction
   palmitate [lysosome] => palmitate [endoplasmic reticulum]
   Evidence: PMID 11023036, 12739169, 12856180, 12883891, 1554704, 18021224, 4553030, 793184, 8725559, 8781017 Closed in the default model.

2657. Solute Carrier Family 27 (Fatty Acid Transporter), Member 5 Tcdb:4.C.1.1.5 Tcdb:4.C.1.1.8
   stearidonic acid [lysosome] => stearidonic acid [endoplasmic reticulum]
   Genes: SLC27A5
   Evidence: PMID 11023036, 12739169, 12856180, 12883891, 1554704, 18021224, 4553030, 793184, 8725559, 8781017

2658. Vesicular Transport
   linoleate [lysosome] => linoleate [endoplasmic reticulum]
   Evidence: PMID 11023036, 12739169, 12856180, 12883891, 1554704, 18021224, 4553030, 793184, 8725559, 8781017

2659. Postulated Transport Reaction
   choloyl-CoA [endoplasmic reticulum] <=> choloyl-CoA [cytosol]
   Evidence: PMID 10884298, 6469982

2660. MAR01656
   choloyl-CoA [cytosol] <=> choloyl-CoA [peroxisome]
   Evidence: PMID 10884298, 6469982

2661. MAR07758
   choloyl-CoA [cytosol] + H+ [inner mitochondria] => choloyl-CoA [mitochondria] + H+ [mitochondria]
   Genes: DBI

2662. Postulated Transport Reaction
   25(R)DHCA-CoA [endoplasmic reticulum] + ATP [endoplasmic reticulum] + H2O [endoplasmic reticulum] => 25(R)DHCA-CoA [peroxisome] + ADP [endoplasmic reticulum] + H+ [endoplasmic reticulum] + Pi [endoplasmic reticulum]
   Evidence: PMID 12543708, 17034878

2663. Vesicular Transport
   ATP [peroxisome] + H2O [peroxisome] + taurocholate [peroxisome] => ADP [peroxisome] + H+ [peroxisome] + Pi [peroxisome] + taurocholate [extracellular]
   Evidence: PMID 12663868, 14716480, 15209530, 15297262, 1599411, 17416343, 9068608 Closed in the default model.

2664. Vesicular Transport
   ATP [peroxisome] + H2O [peroxisome] + taurochenodeoxycholate [peroxisome] => ADP [peroxisome] + H+ [peroxisome] + Pi [peroxisome] + taurochenodeoxycholate [extracellular]
   Evidence: PMID 15297262, 17416343 Closed in the default model.

2665. Vesicular Transport, EC 3.1.1.13
   gamma-linolenate [lysosome] => gamma-linolenate [endoplasmic reticulum]
   Evidence: PMID 11023036, 12739169, 12856180, 12883891, 1554704, 18021224, 4553030, 793184, 8725559, 8781017 Closed in the default model.

2666. Vesicular Transport, EC 3.1.1.13
   oleate [lysosome] => oleate [endoplasmic reticulum]
   Evidence: PMID 11023036, 12739169, 12856180, 12883891, 1554704, 18021224, 4553030, 793184, 8725559, 8781017 Closed in the default model.

2667. Vesicular Transport, EC 3.1.1.13
   palmitolate [lysosome] => palmitolate [endoplasmic reticulum]
   Evidence: PMID 11023036, 12739169, 12856180, 12883891, 1554704, 18021224, 4553030, 793184, 8725559, 8781017

2668. Vesicular Transport
   linolenate [lysosome] => linolenate [endoplasmic reticulum]
   Evidence: PMID 11023036, 12739169, 12856180, 12883891, 1554704, 18021224, 4553030, 793184, 8725559, 8781017

2669. Vesicular Transport
   dihomo-gamma-linolenate [lysosome] => dihomo-gamma-linolenate [endoplasmic reticulum]
   Evidence: PMID 11023036, 12739169, 12856180, 12883891, 1554704, 18021224, 4553030, 793184, 8725559, 8781017

2670. Free Diffusion, EC 4.2.1.1
   formaldehyde [extracellular] <=> formaldehyde [cytosol]
   Evidence: PMID 10938543, 11493685, 12713833, 12747791, 14640555, 17259996, 17504134, 17826101, 7011879, 7672338

2671. MAR08532
   formaldehyde [cytosol] <=> formaldehyde [mitochondria]

2672. MAR03867
   formaldehyde [cytosol] => formaldehyde [peroxisome] Closed in the default model.

2673. MAR08531
   formaldehyde [cytosol] => formaldehyde [lysosome] Closed in the default model.

2674. Facilitated Diffusion, EC 4.2.1.1
   Pi [cytosol] => Pi [extracellular]
   Evidence: PMID 10938543, 11493685, 12713833, 12747791, 14640555, 17259996, 17504134, 17826101, 7011879, 7672338 Closed in the default model.

2675. Postulated Transport Reaction, EC 2.3.1.86
   palmitoleoyl-CoA [cytosol] => palmitoleoyl-CoA [mitochondria] Closed in the default model.

2676. Utilized Transport
   gamma-linolenoyl-CoA [cytosol] => gamma-linolenoyl-CoA [endoplasmic reticulum]
   Evidence: PMID 10049700, 10574970, 11389679, 11557028, 11564694, 12824232, 12930836, 14574404, 16288981, 911815 Closed in the default model.

2677. Utilized Transport
   dihomo-gamma-linolenoyl-CoA [cytosol] => dihomo-gamma-linolenoyl-CoA [endoplasmic reticulum]
   Evidence: PMID 10049700, 10574970, 11389679, 11557028, 11564694, 12824232, 12930836, 14574404, 16288981, 911815 Closed in the default model.

2678. Phosphate Transport In/Out via Na+ Symporter
   1.5 Na+ [extracellular] + Pi [extracellular] <=> 1.5 Na+ [cytosol] + Pi [cytosol]
   Genes: SLC20A1 or SLC20A2
   Evidence: PMID 12759754

2679. Transport of Acetylcarnitine from Peroxisomes to Cytosol
   O-acetylcarnitine [peroxisome] => O-acetylcarnitine [cytosol]
   Genes: SLC25A20
   Evidence: PMID 11257506 Closed in the default model.

2680. O-Acetylcarnintine Transport into Mitochondria via Diffusion, EC 3.1.3.2
   O-acetylcarnitine [cytosol] <=> O-acetylcarnitine [mitochondria]
   Genes: SLC25A20
   Evidence: PMID 14598172, 977593

2681. Transport of O-Acetylcarnitine
   Na+ [cytosol] + O-acetylcarnitine [cytosol] <=> Na+ [extracellular] + O-acetylcarnitine [extracellular]
   Genes: SLC22A5

2682. Transport of Acetyl Carnitine
   O-acetylcarnitine [extracellular] => O-acetylcarnitine [cytosol] Closed in the default model.

2683. Transport of Dimethylnonanoylcarnitine from Peroxisomes to Cytosol
   4,8-dimethylnonanoylcarnitine [peroxisome] => 4,8-dimethylnonanoylcarnitine [cytosol]
   Genes: SLC25A20 Closed in the default model.

2684. Transport of Docosapentenoylcoa into Peroxisomes.
   (4Z,7Z,10Z,13Z,16Z)-docosapentaenoyl-CoA [cytosol] + ATP [cytosol] + H2O [cytosol] => (4Z,7Z,10Z,13Z,16Z)-docosapentaenoyl-CoA [peroxisome] + ADP [cytosol] + H+ [cytosol] + Pi [cytosol]
   Genes: ABCD1 and ABCD2
   Evidence: PMID 18854420

2685. Transport of 13-Docosenoylcoa into Peroxisomes
   ATP [cytosol] + H2O [cytosol] + 13-Docosenoyl Coenzyme A [cytosol] => ADP [cytosol] + H+ [cytosol] + Pi [cytosol] + 13-Docosenoyl Coenzyme A [peroxisome]
   Genes: ABCD1 and ABCD2
   Evidence: PMID 18854420

2686. Transport of Behenoylcoa into Peroxisomes
   ATP [cytosol] + docosanoyl-CoA [cytosol] + H2O [cytosol] => ADP [cytosol] + docosanoyl-CoA [peroxisome] + H+ [cytosol] + Pi [cytosol]
   Genes: ABCD1 and ABCD2
   Evidence: PMID 18854420

2687. Transport of Nervonylcoa into Peroxisomes
   (15Z)-tetracosenoyl-CoA [cytosol] + ATP [cytosol] + H2O [cytosol] => (15Z)-tetracosenoyl-CoA [peroxisome] + ADP [cytosol] + H+ [cytosol] + Pi [cytosol]
   Genes: ABCD1 and ABCD2
   Evidence: PMID 18854420

2688. Transport of Phytanoylcoa from Cytosol to Peroxisomes.
   ATP [cytosol] + H2O [cytosol] + phytanoyl-CoA [cytosol] => ADP [cytosol] + H+ [cytosol] + phytanoyl-CoA [peroxisome] + Pi [cytosol]
   Genes: ABCD3
   Evidence: PMID 11356164

2689. Transport of Stearidonylcoa into Peroxisomes.
   (6Z,9Z,12Z,15Z)-octadecatetraenoyl-CoA [cytosol] + ATP [cytosol] + H2O [cytosol] => ADP [cytosol] + H+ [cytosol] + Pi [cytosol] + (6Z,9Z,12Z,15Z)-octadecatetraenoyl-CoA [peroxisome]
   Genes: ABCD1

2690. Transport of Alanylalanine by the Apical Pept1 Amino Acid Transporters
   H+ [extracellular] + D-alanyl-D-alanine [extracellular] => H+ [cytosol] + D-alanyl-D-alanine [cytosol]
   Genes: SLC15A1
   Evidence: PMID 7858848, 14965252, 14977407, 10330047 Closed in the default model.

2691. Transport of L-Carnosine by the Apical Pept1 Amino Acid Transporters
   H+ [extracellular] + carnosine [extracellular] => carnosine [cytosol] + H+ [cytosol]
   Genes: SLC15A1
   Evidence: PMID 7858848, 14965252, 14977407, 10330047 Closed in the default model.

2692. Transport of Carnosine
   carnosine [extracellular] <=> carnosine [cytosol]

2693. Transport of Glycyl-Glycine by the Apical Pept1 Amino Acid Transporters
   Glycyl-Glycine [extracellular] => Glycyl-Glycine [cytosol]
   Genes: SLC15A1
   Evidence: PMID 7858848, 14965252, 14977407, 10330047 Closed in the default model.

2694. Hydrolysis of Glycylycine for Uptake
   H2O + Glycyl-Glycine => 2 glycine  (cytosol)
   Genes: CNDP2 or CNDP1
   Evidence: PMID 6993048, 4652039, 4919261, 20178671, 12473676 Closed in the default model.

2695. Transport of Glycylphenylalanine by the Apical Pept1 Amino Acid Transporters
   H+ [extracellular] + Glycyl-Phenylalanine [extracellular] => H+ [cytosol] + Glycyl-Phenylalanine [cytosol]
   Genes: SLC15A1
   Evidence: PMID 7858848, 14965252, 14977407, 10330047 Closed in the default model.

2696. Transport of Glycylsarcosine by the Apical Pept1 Amino Acid Transporters
   H+ [extracellular] + Glycylsarcosine [extracellular] => H+ [cytosol] + Glycylsarcosine [cytosol]
   Genes: SLC15A1
   Evidence: PMID 7858848, 14965252, 14977407, 10330047

2697. Transport of L-Histidine by Hpt3 Or Hpt4 Peptide Transporters
   H+ [lysosome] + histidine [lysosome] => H+ [cytosol] + histidine [cytosol]
   Genes: SLC15A3 or SLC15A4
   Evidence: PMID 16289537, 12905028, 17681807

2698. Transport of Leucylglycine by the Apical Pept1 Amino Acid Transporters
   H+ [extracellular] + Leucyl-Glycine [extracellular] => H+ [cytosol] + Leucyl-Glycine [cytosol]
   Genes: SLC15A1
   Evidence: PMID 7858848, 14965252, 14977407, 10330047 Closed in the default model.

2699. Hydrolysis of Leucylglycine
   H2O + Leucyl-Glycine => glycine + leucine  (cytosol) Closed in the default model.

2700. Efflux of Alpha-Tocopherol into the Lyphatics in Chylomicrons
   alpha-tocopherol [cytosol] + ATP [cytosol] + H2O [cytosol] => ADP [cytosol] + alpha-tocopherol [extracellular] + H+ [cytosol] + Pi [cytosol]
   Genes: ABCA1
   Evidence: PMID 15213020, 17320165

2701. Transport of 3Aib_D into Mitochondria
   D-3-amino-isobutanoate [cytosol] <=> D-3-amino-isobutanoate [mitochondria]

2702. Diffusion of S-Adenosyl-L-Homocysteine
   SAH [mitochondria] <=> SAH [cytosol]
   Evidence: PMID 8283303

2703. Transport of Q10
   ubiquinone [extracellular] <=> ubiquinone [cytosol]

2704. Transport of dATP into Mitochondria
   dATP [cytosol] => dATP [mitochondria]
   Evidence: PMID 16816105, 17403938 Closed in the default model.

2705. Transport of dCTP into Mitochondria
   dCTP [cytosol] => dCTP [mitochondria]
   Evidence: PMID 16816105, 17403938 Closed in the default model.

2706. Transport of dGTP into Mitochondria
   dGTP [cytosol] => dGTP [mitochondria]
   Evidence: PMID 16816105, 17403938

2707. Transport of Dihydroxyacetone Phosphate into Cytosol
   DHAP [mitochondria] => DHAP [cytosol]

2708. MAR04393
   DHAP [cytosol] => DHAP [peroxisome]
   Evidence: PMID 17045662 Closed in the default model.

2709. Transport of Dihydroxyacetone Phosphate
   DHAP [extracellular] <=> DHAP [cytosol]

2710. Transport of dTTP into Mitochondria
   dTTP [cytosol] => dTTP [mitochondria]
   Evidence: PMID 16816105, 17403938 Closed in the default model.

2711. Acid Phosphatase (FMN), Extracellular
   H2O + FMN => Pi + riboflavin  (extracellular)
   Genes: ACP1 or ALPI Closed in the default model.

2712. MAR06505
   riboflavin [cytosol] <=> riboflavin [extracellular]

2713. MAR08730
   ATP [cytosol] + H2O [cytosol] + riboflavin [extracellular] => ADP [cytosol] + H+ [cytosol] + Pi [cytosol] + riboflavin [cytosol]
   Genes: SLC52A3

2714. Secretion of Riboflavin
   ATP [cytosol] + H2O [cytosol] + riboflavin [cytosol] => ADP [cytosol] + H+ [cytosol] + Pi [cytosol] + riboflavin [extracellular]
   Genes: SLC52A1 or SLC52A2
   Evidence: PMID 21854757, 20463145 Closed in the default model.

2715. K Transport
   H+ [cytosol] + K+ [extracellular] => H+ [extracellular] + K+ [cytosol] Closed in the default model.

2716. Transport Reaction for Malate
   malate [peroxisome] => malate [cytosol]
   Evidence: PMID 17173541 Closed in the default model.

2717. Transport of NAD into Mitochondria
   NAD+ [cytosol] => NAD+ [mitochondria] Closed in the default model.

2718. (R)-Pantetheine Amidohydrolase
   H2O + pantetheine => pantothenate + cysteamine  (extracellular) Closed in the default model.

2719. Cysteamine:Oxygen Oxidoreductase, Extracellular
   O2 + cysteamine => H+ + hypotaurine  (extracellular) Closed in the default model.

2720. MAR04721
   Na+ [extracellular] + pantothenate [extracellular] => Na+ [cytosol] + pantothenate [cytosol]
   Genes: SLC5A6
   Evidence: PMID 10334869, 12603856, 17024033, 9516450

2721. Release of Pantothenate
   pantothenate [cytosol] => pantothenate [extracellular]
   Evidence: PMID 21749321 Closed in the default model.

2722. MAR08930
   ATP [cytosol] + H2O [cytosol] + 2 Na+ [extracellular] + pantothenate [extracellular] => ADP [cytosol] + H+ [cytosol] + 2 Na+ [cytosol] + pantothenate [cytosol] + Pi [cytosol]
   Genes: SLC5A6

2723. Transport of (R)-Pantothenate
   pantothenate [extracellular] <=> pantothenate [cytosol]

2724. MAR09607
   2 Na+ [extracellular] + pantothenate [extracellular] => 2 Na+ [cytosol] + pantothenate [cytosol]
   Genes: SLC5A6

2725. Pantothenate Sodium Symporter Ii
   ATP [cytosol] + H2O [cytosol] + Na+ [extracellular] + pantothenate [extracellular] => ADP [cytosol] + H+ [cytosol] + Na+ [cytosol] + pantothenate [cytosol] + Pi [cytosol]
   Genes: SLC5A6
   Evidence: PMID 10329687, 10334869, 12646417, 15561972, 9516450

2726. Diphopshate Transporter, Mitochondrial
   PPi [cytosol] => PPi [mitochondria] Closed in the default model.

2727. Phosphopantetheine Adenylyltransferase, Extracellular
   ATP + H+ + phosphopantetheine => PPi + dephospho-CoA  (extracellular) Closed in the default model.

2728. Transport of Ubiquinol into Lymph
   ubiquinol [cytosol] <=> ubiquinol [extracellular]
   Evidence: PMID 17482886

2729. Secretion of Sulfocysteine into Extracellular Space
   S-Sulfo-L-Cysteine [cytosol] => S-Sulfo-L-Cysteine [extracellular]
   Evidence: PMID 2621485 Closed in the default model.

2730. Transport of Ubiquinol into Cytosol
   ubiquinol [mitochondria] <=> ubiquinol [cytosol]

2731. Transport of Ubiquinone into Mitochondria
   ubiquinone [cytosol] => ubiquinone [mitochondria] Closed in the default model.

2732. Transport of 3- (4-Hydroxyphenyl)Pyruvate
   4-hydroxyphenylpyruvate [extracellular] <=> 4-hydroxyphenylpyruvate [cytosol]

2733. MAR06781
   4-hydroxyphenylpyruvate [cytosol] + H+ [cytosol] => 4-hydroxyphenylpyruvate [mitochondria] + H+ [mitochondria] Closed in the default model.

2734. Transport of 3-Methyl-2-Oxobutanoate
   3-methyl-2-oxobutyrate [extracellular] <=> 3-methyl-2-oxobutyrate [cytosol]

2735. MAR03746
   3-methyl-2-oxobutyrate [cytosol] <=> 3-methyl-2-oxobutyrate [mitochondria]

2736. 3-Methyl-2-Oxobutanoate Mitochondrial Transport via Proton Symport
   3-methyl-2-oxobutyrate [cytosol] + H+ [cytosol] => 3-methyl-2-oxobutyrate [mitochondria] + H+ [mitochondria]
   Evidence: PMID 8428987 Closed in the default model.

2737. Transport of 3-Methyl-2-Oxopentanoate
   2-oxo-3-methylvalerate [extracellular] <=> 2-oxo-3-methylvalerate [cytosol]

2738. MAR08093
   2-oxo-3-methylvalerate [cytosol] + H+ [cytosol] => 2-oxo-3-methylvalerate [mitochondria] + H+ [mitochondria] Closed in the default model.

2739. Transport of 4-Methyl-2-Oxopentanoate
   4-methyl-2-oxopentanoate [extracellular] <=> 4-methyl-2-oxopentanoate [cytosol]

2740. MAR08099
   4-methyl-2-oxopentanoate [cytosol] + H+ [cytosol] => 4-methyl-2-oxopentanoate [mitochondria] + H+ [mitochondria]

2741. Transport of 5-S-Methyl-5-Thioadenosine
   5-methylthioadenosine [extracellular] <=> 5-methylthioadenosine [cytosol]

2742. Transport of 5-Oxoprolinate
   2 Na+ [extracellular] + 5-oxoproline [extracellular] <=> 5-oxoproline [cytosol] + 2 Na+ [cytosol]

2743. Transport of S-Adenosyl-L-Homocysteine
   SAH [extracellular] => SAH [cytosol] Closed in the default model.

2744. Transport of 5-Amino-1- (5-Phospho-D-Ribosyl)Imidazole-4-Carboxamide, EC 1.1.1.44
   AICAR [extracellular] => AICAR [cytosol] Closed in the default model.

2745. Transport of Anthranilate
   anthranilate [extracellular] <=> anthranilate [cytosol]

2746. Transport of N-Carbamoyl-L-Aspartate
   N-carbamoyl-L-aspartate [extracellular] => N-carbamoyl-L-aspartate [cytosol] Closed in the default model.

2747. Transport of Glyceraldehyde
   Na+ [extracellular] + glyceraldehyde [extracellular] <=> glyceraldehyde [cytosol] + Na+ [cytosol]

2748. Transport of 3-Ureidopropionate
   H+ [extracellular] + 3-ureidopropionate [extracellular] => 3-ureidopropionate [cytosol] + H+ [cytosol] Closed in the default model.

2749. Transport of 3-Ureidopropionate
   3-ureidopropionate [extracellular] => 3-ureidopropionate [cytosol] Closed in the default model.

2750. Transport of 3-Hydroxyanthranilate
   3-hydroxyanthranilate [extracellular] <=> 3-hydroxyanthranilate [cytosol]

2751. Transport of 2-Phospho-D-Glycerate
   2-phospho-D-glycerate [extracellular] <=> 2-phospho-D-glycerate [cytosol]

2752. Transport of Choline Phosphate
   phosphocholine [extracellular] <=> phosphocholine [cytosol]

2753. MAR08244
   phosphocholine [cytosol] => phosphocholine [lysosome] Closed in the default model.

2754. MAR08243
   phosphocholine [cytosol] <=> phosphocholine [Golgi apparatus]

2755. Choline Phosphate Intracellular Transport
   phosphocholine [cytosol] <=> phosphocholine [nucleus]

2756. Transport of Cystine
   L-cystathionine [extracellular] <=> L-cystathionine [cytosol]

2757. Transport of dCMP
   dCMP [extracellular] => dCMP [cytosol] Closed in the default model.

2758. DCMPtm
   dCMP [mitochondria] <=> dCMP [cytosol]

2759. Transport of Dimethylglycine
   dimethylglycine [extracellular] <=> dimethylglycine [cytosol]

2760. MAR08438
   dimethylglycine [cytosol] <=> dimethylglycine [mitochondria]

2761. Transport of Fumarate
   fumarate [extracellular] <=> fumarate [cytosol]

2762. MAR03971
   fumarate [cytosol] + Pi [mitochondria] => fumarate [mitochondria] + Pi [cytosol]
   Genes: SLC25A10

2763. Transport of Glycerophosphocholine
   sn-glycerol-3-PC [extracellular] <=> sn-glycerol-3-PC [cytosol]

2764. Transport of D-Glucuronate
   glucuronate [extracellular] <=> glucuronate [cytosol]

2765. MAR08887
   glucuronate [cytosol] + H+ [cytosol] <=> glucuronate [lysosome] + H+ [lysosome]
   Genes: SLC17A5

2766. MAR08886
   glucuronate [cytosol] => glucuronate [endoplasmic reticulum] Closed in the default model.

2767. Transport of Xanthine
   xanthine [extracellular] <=> xanthine [cytosol]

2768. MAR04647
   xanthine [cytosol] => xanthine [peroxisome] Closed in the default model.

2769. Transport of XMP
   xanthosine-5-phosphate [extracellular] => xanthosine-5-phosphate [cytosol] Closed in the default model.

2770. Transport of Xanthosine
   xanthosine [extracellular] <=> xanthosine [cytosol]

2771. Transport of 3-Phospho-D-Glycerate
   3-phospho-D-glycerate [extracellular] <=> 3-phospho-D-glycerate [cytosol]

2772. MAR04367
   3-phospho-D-glycerate [cytosol] => 3-phospho-D-glycerate [mitochondria]
   Evidence: PMID 4358819 Closed in the default model.

2773. Transport of UDP-Glucuronate
   UDP-glucuronate [extracellular] <=> UDP-glucuronate [cytosol]

2774. MAR07568, EC 2.4.1.212
   UDP-glucuronate [cytosol] + UDP-N-acetylglucosamine [cytosol] => 2 H+ [cytosol] + hyaluronan biosynthesis, precursor 1 [extracellular] + 2 UDP [cytosol]
   Genes: HAS3 or HAS1 or HAS2 Closed in the default model.

2775. MAR07569, EC 2.4.1.212
   hyaluronan biosynthesis, precursor 1 [extracellular] + UDP-glucuronate [cytosol] + UDP-N-acetylglucosamine [cytosol] => 2 H+ [cytosol] + hyaluronate [extracellular] + 2 UDP [cytosol]
   Genes: HAS3 or HAS1 or HAS2 Closed in the default model.

Subsystem: Transport reactions